A KEGG organism pathway
Organism: Salmonella enterica subsp. enterica serovar Heidelberg SL476 (Prokaryotes > Bacteria > Enterobacteria > Salmonella)
Genes are placed on KEGG's reference pathway by orthology. The organism may not use every step.

Interactions and regulation (reference wiring, genes placed by orthology)
  Orthophosphate is linked to phoR (relation type not given).
  phoR activates phoB by phosphorylation.
  Nitrate/Nitrite is linked to SeHA_C1961 [narX] and SeHA_C2739 [narQ] (relation type not given).
  SeHA_C1961 [narX] activates narL by phosphorylation.
  narL represses expression of frdA, frdB, frdC and SeHA_C4758 [frdD].
  narL induces expression of narG/SeHA_C1755 [narG], narH/narY, narJ/narW, narI/narV, fdnH and SeHA_C1745 [fdnI].
  SeHA_C2739 [narQ] activates SeHA_C2486 [narP] and narL by phosphorylation.
  SeHA_C2486 [narP] induces expression of fdnH and SeHA_C1745 [fdnI].
  Magnesium cation is linked to SeHA_C1347 [phoQ] (relation type not given).
  SeHA_C1347 [phoQ] activates SeHA_C1348 [phoP] by phosphorylation.
  SeHA_C1348 [phoP] induces expression of SeHA_C1363 [pagC], SeHA_C2072 [pagO], SeHA_C2648 [pgtE] and SeHA_C4670 [phoN].
  Polymyxin B is linked to SeHA_C1347 [phoQ] (relation type not given).
  Potassium cation is linked to envZ (relation type not given).
  envZ activates ompR by phosphorylation.
  ompR induces expression of SeHA_C2507 [ompC] and SeHA_C1097 [ompF].
  D-Glucose 6-phosphate is linked to uhpC/SeHA_C2433 [uhpC] (relation type not given).
  uhpC/SeHA_C2433 [uhpC] activates uhpB.
  uhpB activates uhpA by phosphorylation.
  uhpA induces expression of uhpT.
  SeHA_C1639 [rstB] activates SeHA_C1643 [rstA] by phosphorylation.
  SeHA_C4389 [cpxA] activates cpxR by phosphorylation.
  cpxR induces expression of degP and SeHA_C3522 [mzrA].
  SeHA_C3522 [mzrA] activates envZ.
  SeHA_C4999 [creC] activates SeHA_C4998 [creB] by phosphorylation.
  D-Glucose is linked to the complex of SeHA_C2511 [rcsC] + rcsF (relation type not given).
  The complex of SeHA_C2511 [rcsC] + rcsF activates SeHA_C2509 [rcsD] by phosphorylation.
  SeHA_C2509 [rcsD] activates the complex of rcsA + rcsB by phosphorylation.
  SeHA_C2165 [sdiA] activates uvrY.
  csrA induces expression of SeHA_C3164 [barA].
  SeHA_C3164 [barA] activates uvrY by phosphorylation.
  Fe3+ is linked to SeHA_C4637 [basS] (relation type not given).
  SeHA_C4637 [basS] activates SeHA_C4638 [basR] by phosphorylation.
  SeHA_C4638 [basR] induces expression of SeHA_C2537 [arnB].
  SeHA_C2360 [baeS] activates SeHA_C2361 [baeR] by phosphorylation.
  SeHA_C2361 [baeR] induces expression of SeHA_C2359 [mdtD] and acrD.
  SeHA_C2361 [baeR] represses expression of SeHA_C2356 [mdtA], mdtB and mdtC.
  Trimethylamine N-oxide is linked to torS (relation type not given).
  torS activates SeHA_C4156 [torR] by phosphorylation.
  SeHA_C4156 [torR] induces expression of torC, torA and SeHA_C4153 [torD].
  L-Noradrenaline/L-Adrenaline activates SeHA_C3428 [qseC].
  SeHA_C3428 [qseC] activates SeHA_C3427 [qseB] by phosphorylation.
  SeHA_C3427 [qseB] induces expression of SeHA_C2173 [fliC]/SeHA_C2947 [fliC], SeHA_C2171 [fliA], motA, flhD and flhC.
  Potassium cation activates SeHA_C0825 [kdpD].
  SeHA_C0825 [kdpD] activates SeHA_C0824 [kdpE] by phosphorylation.
  SeHA_C0824 [kdpE] induces expression of kdpA, kdpB and kdpC.
  Ubiquinone/Menaquinone/2-Demethylmenaquinone inhibits SeHA_C3626 [arcB].
  SeHA_C3626 [arcB] activates arcA by phosphorylation.
  SeHA_C2963 [tctE] activates SeHA_C2964 [tctD] by phosphorylation.
  SeHA_C2964 [tctD] induces expression of SeHA_C2967 [tctA], SeHA_C2966 [tctB] and SeHA_C2965 [tctC].
  glnD activates SeHA_C2824 [glnB].
  SeHA_C2824 [glnB] activates glnL.
  glnL activates ntrC by phosphorylation.
  ntrC induces expression of glnA.
  Zinc cation/Lead is linked to SeHA_C4504 [zraS] (relation type not given).
  SeHA_C4504 [zraS] activates SeHA_C4505 [zraR] by phosphorylation.
  SeHA_C4505 [zraR] induces expression of SeHA_C4503 [zraP].
  Nitrogen is linked to glnL (relation type not given).
  SeHA_C2651 [pgtC] activates SeHA_C2650 [pgtB].
  SeHA_C2650 [pgtB] activates SeHA_C2649 [pgtA] by phosphorylation.
  SeHA_C2649 [pgtA] induces expression of SeHA_C2653 [pgtP].
  L-Noradrenaline/L-Adrenaline is linked to SeHA_C3428 [qseC] (relation type not given).
  The complex of SeHA_C2825 [glrR] + rpoN induces expression of SeHA_C2829 [glmY]/SeHA_C2828 [glmY].
  The complex of SeHA_C2137 [cheA] + SeHA_C3511 [aer] group (SeHA_C3511 [aer], SeHA_C4939 [tsr], SeHA_C3510 [tar], SeHA_C2134 [tar], SeHA_C1804 [trg], SeHA_C3889 [mcp], SeHA_C3400 [mcp]) + SeHA_C2136 [cheW] activates cheY, cheB and SeHA_C2554 [cheV] by phosphorylation.
  cheB inhibits SeHA_C3511 [aer] group by demethylation.
  cheR activates SeHA_C3511 [aer] group by methylation.
  Citrate is linked to SeHA_C0740 [dpiB]/SeHA_C0057 [dpiB] (relation type not given).
  SeHA_C0740 [dpiB]/SeHA_C0057 [dpiB] activates SeHA_C0741 [dpiA]/SeHA_C0056 [dpiA] by phosphorylation.
  SeHA_C0741 [dpiA]/SeHA_C0056 [dpiA] induces expression of citC, citD, citE, citF, citX, citG and SeHA_C0731 [citT].
  Fumarate is linked to SeHA_C4650 [dcuS] (relation type not given).
  SeHA_C4650 [dcuS] activates SeHA_C4649 [dcuR] by phosphorylation.
  SeHA_C4649 [dcuR] induces expression of SeHA_C4647 [dcuB]/SeHA_C3913 [dcuB].
  Tetrathionate is linked to SeHA_C1520 [ttrS] (relation type not given).
  SeHA_C1520 [ttrS] activates SeHA_C1521 [ttrR] by phosphorylation.
  SeHA_C1521 [ttrR] induces expression of SeHA_C1517 [ttrA], SeHA_C1519 [ttrB] and SeHA_C1518 [ttrC].
  SeHA_C1527 [ssrA] activates SeHA_C1526 [ssrB] by phosphorylation.
  SeHA_C1526 [ssrB] induces expression of SeHA_C1527 [ssrA] and SeHA_C1526 [ssrB].
  SeHA_C1284 [flgM] inhibits SeHA_C2171 [fliA].

Genes
  phoR (SeHA_C0497): phosphate regulon sensor protein PhoR [K07636; EC 2.7.13.3]
  phoB (SeHA_C0496): phosphate regulon transcriptional regulatory protein PhoB [K07657]
  pstS (SeHA_C4188): phosphate ABC transporter, periplasmic phosphate-binding protein PstS [K02040]
  SeHA_C1347: sensor protein PhoQ [K07637; EC 2.7.13.3]
  SeHA_C1348: transcriptional regulatory protein PhoP [K07660]
  SeHA_C1363: virulence membrane protein PagC [K07804]
  SeHA_C2072: protein PagO [K07790]
  SeHA_C2648: protease 7 [K08477; EC 3.4.21.-]
  SeHA_C4670: putative acid phosphatase [K09474; EC 3.1.3.2]
  envZ (SeHA_C3808): osmolarity sensor protein EnvZ [K07638; EC 2.7.13.3]
  ompR (SeHA_C3809): transcriptional regulatory protein OmpR [K07659]
  SeHA_C2507: outer membrane protein C [K09475]
  SeHA_C1097: outer membrane protein F [K09476]
  SeHA_C4389: sensor protein CpxA [K07640; EC 2.7.13.3]
  cpxR (SeHA_C4390): transcriptional regulatory protein CpxR [K07662]
  SeHA_C3522: conserved hypothetical protein [K25864]
  SeHA_C1639: sensor protein RstB [K07639; EC 2.7.13.3]
  SeHA_C1643: transcriptional regulatory protein RstA [K07661]
  degP (SeHA_C0246): protease Do [K04771; EC 3.4.21.107]
  SeHA_C4999: sensor protein CreC [K07641; EC 2.7.13.3]
  SeHA_C4998: transcriptional regulatory protein CreB [K07663]
  SeHA_C2360: signal transduction histidine-protein kinase BaeS [K07642; EC 2.7.13.3]
  SeHA_C2361: response regulator [K07664]
  SeHA_C2356: multidrug resistance protein MdtA [K07799]
  mdtB (SeHA_C2357): multidrug resistance protein MdtB [K07788]
  mdtC (SeHA_C2358): multidrug resistance protein MdtC [K07789]
  SeHA_C2359: inner membrane transport protein YieO [K18326]
  acrD (SeHA_C2740): acriflavine resistance protein D [K18324]
  SeHA_C4637: sensor protein BasS/pmrB [K07643; EC 2.7.13.3]
  SeHA_C4638: transcriptional regulatory protein BasR/pmrA [K07771]
  SeHA_C2537: UDP-4-amino-4-deoxy-L-arabinose--oxoglutarate aminotransferase [K07806; EC 2.6.1.87]
  SeHA_C3428: sensor protein QseC [K07645; EC 2.7.13.3]
  SeHA_C3427: transcriptional regulatory protein QseB [K07666]
  flhD (SeHA_C2141): flagellar transcriptional activator FlhD [K02403]
  flhC (SeHA_C2140): flagellar transcriptional activator FlhC [K02402]
  SeHA_C2173: flagellin [K02406]
  SeHA_C2947: flagellin [K02406]
  SeHA_C2171: RNA polymerase sigma factor for flagellar operon [K02405]
  motA (SeHA_C2139): chemotaxis protein MotA [K02556]
  SeHA_C0825: sensor protein KdpD [K07646; EC 2.7.13.3]
  SeHA_C0824: KDP operon transcriptional regulatory protein KdpE [K07667]
  kdpA (SeHA_C0828): K+-transporting ATPase, A subunit [K01546]
  kdpB (SeHA_C0827): K+-transporting ATPase, B subunit [K01547; EC 7.2.2.6]
  kdpC (SeHA_C0826): K+-transporting ATPase, C subunit [K01548]
  torS (SeHA_C4158): tmao reductase sytem sensor tors [K07647; EC 2.7.13.3]
  SeHA_C4156: TorCAD operon transcriptional regulatory protein TorR [K07772]
  torC (SeHA_C4155): cytochrome c-type protein torC [K03532]
  torA (SeHA_C4154): trimethylamine-N-oxide reductase TorA [K07811; EC 1.7.2.3]
  SeHA_C4153: chaperone protein TorD [K03533]
  SeHA_C3626: aerobic respiration control sensor protein ArcB [K07648; EC 2.7.13.3]
  arcA (SeHA_C5008): aerobic respiration control protein ArcA [K07773]
  SeHA_C2963: tricarboxylic transport: regulatory protein [K07649; EC 2.7.13.3]
  SeHA_C2964: transcriptional regulatory protein TctD [K07774]
  SeHA_C2967: tricarboxylic transport [K07793]
  SeHA_C2966: tricarboxylic transport [K07794]
  SeHA_C2965: tricarboxylic transport [K07795]
  dnaA (SeHA_C4172): chromosomal replication initiator protein DnaA [K02313]
  SeHA_C1779: D-alanyl-D-alanine dipeptidase [K08641; EC 3.4.13.22]
  SeHA_C2953: TonB dependent outer membrane siderophore receptor protein [K19611]
  SeHA_C0697: ferrienterobactin receptor [K19611]
  SeHA_C0740: sensor kinase DpiB [K07700; EC 2.7.13.3]
  SeHA_C0057: sensor kinase DpiB [K07700; EC 2.7.13.3]
  SeHA_C0741: transcriptional regulatory protein DpiA [K07702]
  SeHA_C0056: transcriptional regulatory protein CitB [K07702]
  citC (SeHA_C0737): [citrate (pro-3S)-lyase] ligase [K01910; EC 6.2.1.22]
  citC (SeHA_C0062): [citrate (pro-3S)-lyase] ligase [K01910; EC 6.2.1.22]
  citD (SeHA_C0736): citrate lyase acyl carrier protein [K01646]
  citD (SeHA_C0063): citrate lyase acyl carrier protein [K01646]
  citE (SeHA_C0064): citrate (pro-3S)-lyase, beta subunit [K01644; EC 4.1.3.34]
  citE (SeHA_C0735): citrate (pro-3S)-lyase, beta subunit [K01644; EC 4.1.3.34]
  citF (SeHA_C0065): citrate lyase, alpha subunit [K01643; EC 2.8.3.10]
  citF (SeHA_C0734): citrate lyase, alpha subunit [K01643; EC 2.8.3.10]
  citX (SeHA_C0733): holo-ACP synthase CitX [K05964; EC 2.7.7.61]
  citX (SeHA_C0066): holo-ACP synthase CitX [K05964; EC 2.7.7.61]
  citG (SeHA_C0732): triphosphoribosyl-dephospho-CoA synthase CitG [K05966; EC 2.4.2.52]
  citG (SeHA_C0067): triphosphoribosyl-dephospho-CoA synthase CitG [K05966; EC 2.4.2.52]
  SeHA_C0731: sodium:sulfate symporter family protein [K09477]
  SeHA_C4650: sensor protein DcuS [K07701; EC 2.7.13.3]
  SeHA_C4649: response regulator [K07703]
  SeHA_C4647: C4-dicarboxylate membrane transporter [K07792]
  SeHA_C3913: anaerobic C4-dicarboxylate transporter DcuA [K07792]
  SeHA_C1743: NAD-dependent malic enzyme [K00027; EC 1.1.1.38]
  SeHA_C1961: nitrate/nitrite sensor protein NarX [K07673; EC 2.7.13.3]
  narL (SeHA_C1962): nitrate/nitrite response regulator protein NarL [K07684]
  SeHA_C2739: nitrate/nitrite sensor protein NarQ [K07674; EC 2.7.13.3]
  SeHA_C2486: nitrate/nitrite response regulator protein NarP [K07685]
  narG (SeHA_C1959): nitrate reductase 1, alpha subunit [K00370; EC 1.7.5.1, 1.7.99.-]
  SeHA_C1755: nitrate reductase, alpha subunit [K00370; EC 1.7.5.1, 1.7.99.-]
  narH (SeHA_C1958): nitrate reductase 1, beta subunit [K00371; EC 1.7.5.1, 1.7.99.-]
  narY (SeHA_C1756): nitrate reductase 2, beta subunit [K00371; EC 1.7.5.1, 1.7.99.-]
  narI (SeHA_C1956): respiratory nitrate reductase, gamma subunit [K00374; EC 1.7.5.1, 1.7.99.-]
  narV (SeHA_C1758): respiratory nitrate reductase 2, gamma subunit [K00374; EC 1.7.5.1, 1.7.99.-]
  narJ (SeHA_C1957): nitrate reductase molybdenum cofactor assembly chaperone 1 [K00373]
  narW (SeHA_C1757): nitrate reductase molybdenum cofactor assembly chaperone 2 [K00373]
  fdnH (SeHA_C1746): formate dehydrogenase, nitrate-inducible, iron-sulfur subunit [K08349]
  SeHA_C1745: formate dehydrogenase, gamma subunit [K08350]
  frdA (SeHA_C4761): fumarate reductase, flavoprotein subunit [K00244; EC 1.3.5.1]
  frdB (SeHA_C4760): fumarate reductase, iron-sulfur protein [K00245; EC 1.3.5.1]
  frdC (SeHA_C4759): fumarate reductase, cytochrome b subunit [K00246]
  SeHA_C4758: fumarate reductase subunit D [K00247]
  uhpC (SeHA_C4119): regulatory protein UhpC [K07783]
  SeHA_C2433: regulatory protein UhpC [K07783]
  uhpB (SeHA_C4120): sensor histidine kinase UhpB [K07675; EC 2.7.13.3]
  uhpA (SeHA_C4121): transcriptional regulatory protein UhpA [K07686]
  uhpT (SeHA_C4118): hexose phosphate transport protein [K07784]
  rcsF (SeHA_C0282): exopolysaccharide synthesis regulator RcsF [K06080]
  SeHA_C2511: sensor kinase protein RcsC [K07677; EC 2.7.13.3]
  SeHA_C2509: Hpt domain protein [K07676; EC 2.7.13.3]
  rcsA (SeHA_C2199): colanic acid capsular biosynthesis activation protein A [K07781]
  rcsB (SeHA_C2510): capsular synthesis regulator component B [K07687]
  SeHA_C3164: signal transduction histidine-protein kinase BarA [K07678; EC 2.7.13.3]
  uvrY (SeHA_C2162): response regulator UvrY [K07689]
  SeHA_C2165: regulatory protein SdiA [K07782]
  csrA (SeHA_C3012): carbon storage regulator [K03563]
  SeHA_C0659: fimbriae Z protein [K07688]
  SeHA_C0655: chaperone protein FimC [K07346]
  SeHA_C0025: chaperone protein FimC [K07346]
  SeHA_C3961: putative gram-negative pili assembly chaperone, N-domain [K07346]
  SeHA_C3960: outer membrane usher protein FimD [K07347]
  SeHA_C0656: outer membrane usher protein SfmD [K07347]
  SeHA_C0431: outer membrane fimbrial usher protein [K07347]
  SeHA_C0026: outer membrane usher protein FimD [K07347]
  SeHA_C5003: outer membrane usher protein SfmD [K07347]
  SeHA_C0199: outer membrane usher protein FimD [K07347]
  SeHA_C0209: outer membrane usher protein HtrE [K07347]
  SeHA_C2384: fimbrial usher protein [K07347]
  glnD (SeHA_C0251): protein-P-II uridylyltransferase [K00990; EC 2.7.7.59]
  SeHA_C2824: nitrogen regulatory protein P-II [K04751]
  glnL (SeHA_C4334): nitrogen regulation protein NR [K07708; EC 2.7.13.3]
  ntrC (SeHA_C4333): nitrogen regulation protein NR [K07712]
  glnA (SeHA_C4335): glutamine synthetase [K01915; EC 6.3.1.2]
  SeHA_C4504: sensor protein ZraS [K07709; EC 2.7.13.3]
  SeHA_C4505: transcriptional regulatory protein ZraR [K07713]
  SeHA_C4503: zinc resistance-associated protein [K07803]
  SeHA_C3237: acetyl-CoA acetyltransferase [K00626; EC 2.3.1.9]
  SeHA_C2651: phosphoglycerate transport: protein for signal transmission [K08478]
  SeHA_C2650: phosphoglycerate transport system sensor protein PgtB [K08475; EC 2.7.13.3]
  SeHA_C2649: phosphoglycerate transport system transcriptional regulatory proteinpgtA [K08476]
  SeHA_C2653: phosphoglycerate transport: transporter [K11382]
  dctA (SeHA_C3930): aerobic C4-dicarboxylate transport protein [K11103]
  rpoN (SeHA_C3617): RNA polymerase sigma-54 factor [K03092]
  SeHA_C2825: transcriptional regulatory protein ZraR [K07715]
  SeHA_C2829: putative SraJ RNA [K15841]
  SeHA_C2828: tke1 RNA [K15841]
  SeHA_C1984: hydrogenase-1 small chain [K06282; EC 1.12.99.6]
  SeHA_C1710: uptake hydrogenase small subunit [K06282; EC 1.12.99.6]
  hyb0 (SeHA_C3397): hydrogenase-2 small chain [K06282; EC 1.12.99.6]
  SeHA_C1985: hydrogenase-1 large chain [K06281; EC 1.12.99.6]
  SeHA_C1709: [Ni/Fe] hydrogenase, large subunit [K06281; EC 1.12.99.6]
  hybC (SeHA_C3394): hydrogenase-2, large subunit [K06281; EC 1.12.99.6]
  cybH (SeHA_C1986): Ni/Fe-hydrogenase, B-type cytochrome subunit [K03620]
  cybH (SeHA_C1708): Ni/Fe-hydrogenase, B-type cytochrome subunit [K03620]
  cheR (SeHA_C2133): chemotaxis protein methyltransferase CheR [K00575; EC 2.1.1.80]
  SeHA_C3889: methyl-accepting chemotaxis protein I [K03406]
  SeHA_C3400: methyl-accepting chemotaxis sensory transducer [K03406]
  SeHA_C4939: methyl-accepting chemotaxis protein I [K05874]
  SeHA_C3510: methyl-accepting chemotaxis protein II [K05875]
  SeHA_C2134: methyl-accepting chemotaxis protein II [K05875]
  SeHA_C1804: methyl-accepting chemotaxis protein III [K05876]
  SeHA_C3511: aerotaxis receptor [K03776]
  SeHA_C2136: purine binding chemotaxis protein [K03408]
  SeHA_C2137: chemotaxis protein CheA [K03407; EC 2.7.13.3]
  cheY (SeHA_C2131): chemotaxis response regulator CheY [K03413]
  cheB (SeHA_C2132): chemotaxis response regulator protein-glutamate methylesterase CheB [K03412; EC 3.1.1.61, 3.5.1.44]
  SeHA_C2554: CheW protein [K03415]
  SeHA_C1520: sensor-kinase [K13040; EC 2.7.13.3]
  SeHA_C1521: response regulator [K13041]
  SeHA_C1517: tetrathionate reductase complex, subunit A [K08357]
  SeHA_C1519: tetrathionate reductase subunit B [K08358]
  SeHA_C1518: tetrathionate reductase complex, subunit C [K08359]
  SeHA_C1527: secretion system regulator:Sensor component [K14978]
  SeHA_C1526: EsrB [K14979]
  gltL (SeHA_C0779): glutamate/aspartate ABC transporter, ATP-binding protein [K10004; EC 7.4.2.1]
  gltK (SeHA_C0780): glutamate/aspartate ABC transporter, permease protein GltK [K10002]
  gltJ (SeHA_C0781): glutamate/aspartate ABC transporter, permease protein GltJ [K10003]
  gltI (SeHA_C0783): glutamate/aspartate ABC transporter, periplasmic glutamate/aspartate-binding protein [K10001]
  crp (SeHA_C3771): catabolite gene activator [K10914]
  SeHA_C1697: thermolabile glutaminase [K01425; EC 3.5.1.2]
  cydA (SeHA_C0867): cytochrome d ubiquinol oxidase, subunit I [K00425; EC 7.1.1.7]
  SeHA_C1990: cytochrome D ubiquinol oxidase subunit 1 [K00425; EC 7.1.1.7]
  SeHA_C0454: cytochrome bd-II oxidase subunit 1 [K00425; EC 7.1.1.7]
  cydB1 (SeHA_C0868): cytochrome d ubiquinol oxidase, subunit II [K00426; EC 7.1.1.7]
  cydB (SeHA_C1991): cytochrome D ubiquinol oxidase, subunit II [K00426; EC 7.1.1.7]
  cydB (SeHA_C0455): cytochrome D ubiquinol oxidase, subunit II [K00426; EC 7.1.1.7]
  SeHA_C0869: cyd operon protein YbgT [K00424; EC 7.1.1.7]
  SeHA_C3437: outer membrane protein TolC [K12340]
  SeHA_C2344: polysaccharide biosynthesis/export protein [K01991]
  wzb (SeHA_C2343): low molecular weight protein-tyrosine-phosphatase wzb [K25307; EC 3.1.3.48]
  SeHA_C2342: tyrosine-protein kinase wzc [K16692; EC 2.7.10.3]
  SeHA_C4249: UDP-N-acetylglucosamine 2-epimerase [K01791; EC 5.1.3.14]
  wecC (SeHA_C4250): UDP-N-acetyl-D-mannosamine dehydrogenase [K02472; EC 1.1.1.336]
  SeHA_C0913: acyl-CoA thioester hydrolase YbgC [K01051; EC 3.1.1.11]
  SeHA_C1284: negative regulator of flagellin synthesis [K02398]

Name of this pathway: Two-component system - Salmonella enterica subsp. enterica serovar Heidelberg SL476
KEGG pathway seh02020
Class: Environmental Information Processing > Signal transduction

Two-component signal transduction systems enable bacteria to sense, respond, and adapt to changes in their environment or in their intracellular state. Each two-component system consists of a sensor protein-histidine kinase (HK) and a response regulator (RR). In the prototypical two-component pathway, the sensor HK phosphorylates its own conserved His residue in response to a signal(s) in the environment. Subsequently, the phosphoryl group of HK is transferred onto a specific Asp residue on the RR. The activated RR can then effect changes in cellular physiology, often by regulating gene expression. Two-component pathways thus often enable cells to sense and respond to stimuli by inducing changes in transcription.
